Fatty Acid Degradation in Niastella vici
Subsystem of 1703345.0 (lanl/friendlyNets), a genome-scale metabolic model of Niastella vici. It holds 11 reactions and 11 genes.
The model file names no subsystems; reactions are grouped by the subsystem or pathway that their identifiers have in BiGG, VMH, KEGG or MetaCyc, so a group may be only a fragment of its pathway.

reaction | equation | compartment | EC | gene rule | PMID
rxn02679_c0: Octanoyl-CoA:oxygen 2-oxidoreductase | FAD + Octanoyl-CoA + H+ <-> FADH2 + (2E)-Octenoyl-CoA | cytosol | 1.3.3.6, 1.3.99.-, 1.3.99.13 | WP_081151325.1 or WP_081150984.1 or WP_081154906.1 | -
rxn01451_c0: (S)-3-Hydroxybutanoyl-CoA:NAD+ oxidoreductase | NAD + (S)-3-Hydroxybutyryl-CoA <-> NADH + H+ + Acetoacetyl-CoA | cytosol | 1.1.1.211, 1.1.1.35 | WP_081152162.1 or WP_081151316.1 or WP_081144705.1 or WP_081148075.1 or WP_081146692.1 | -
rxn00178_c0: Acetyl-CoA:acetyl-CoA C-acetyltransferase | 2 Acetyl-CoA <-> CoA + Acetoacetyl-CoA | cytosol | 2.3.1.9 | WP_081151189.1 or WP_081155949.1 or WP_081151189.1 | -
rxn02720_c0: Lauroyl-CoA:(acceptor) 2,3-oxidoreductase | Lauroyl-CoA + FAD + H+ <-> (2E)-Dodecenoyl-CoA + FADH2 | cytosol | 1.3.3.6, 1.3.99.-, 1.3.99.13 | WP_081151325.1 or WP_081150984.1 or WP_081154906.1 | -
rxn03253_c0: Decanoyl-CoA:(acceptor) 2,3-oxidoreductase | Decanoyl-CoA + FAD + H+ <-> FADH2 + (2E)-Decenoyl-CoA | cytosol | 1.3.3.6, 1.3.99.-, 1.3.99.13 | WP_081151325.1 or WP_081150984.1 or WP_081154906.1 | -
rxn01802_c0: Glutaryl-CoA:(acceptor) 2,3-oxidoreductase (decarboxylating) | Glutaryl-CoA + FAD + H+ -> Crotonyl-CoA + CO2 + FADH2 | cytosol | 1.3.99.7 | WP_081151325.1 or WP_081145956.1 | -
rxn00872_c0: Butanoyl-CoA:oxygen 2-oxidoreductase | Crotonyl-CoA + FADH2 -> Butyryl-CoA + FAD + H+ | cytosol | 1.3.3.6, 1.3.8.1, 1.3.99.- | WP_081151325.1 or WP_081150984.1 or WP_081154906.1 | -
rxn02167_c0: (S)-3-Hydroxybutanoyl-CoA hydro-lyase | (S)-3-Hydroxybutyryl-CoA <-> H2O + Crotonyl-CoA | cytosol | 4.2.1.-, 4.2.1.17, 4.2.1.55 | WP_081148075.1 or WP_081146692.1 | -
rxn02803_c0: Tetradecanoyl-CoA:(acceptor) 2,3-oxidoreductase | FAD + H+ + Myristoyl-CoA <-> (2E)-Tetradecenoyl-CoA + FADH2 | cytosol | 1.3.3.6, 1.3.99.-, 1.3.99.13 | WP_081151325.1 | -
rxn00946_c0: Palmitoyl-CoA:oxygen 2-oxidoreductase | FAD + H+ + Palmitoyl-CoA <-> FADH2 + (2E)-Hexadecenoyl-CoA | cytosol | 1.3.3.6, 1.3.8.9, 1.3.99.- | WP_081151325.1 or WP_081150984.1 or WP_081154906.1 | -
rxn03251_c0: Hexanoyl-CoA:(acceptor) 2,3-oxidoreductase | FAD + H+ + Hexanoyl-CoA <-> (2E)-Hexenoyl-CoA + FADH2 | cytosol | 1.3.3.6, 1.3.8.1, 1.3.99.- | WP_081151325.1 or WP_081150984.1 or WP_081154906.1 | -

Genes: WP_081151325.1, WP_081150984.1, WP_081154906.1, WP_081152162.1, WP_081151316.1, WP_081144705.1, WP_081148075.1, WP_081146692.1, WP_081151189.1, WP_081155949.1, WP_081145956.1